Glutamate metabolism in Pseudomonas fluorescens A506
Subsystem of AGORA2 Pseudomonas fluorescens A506, a genome-scale metabolic model of Pseudomonas fluorescens A506, version 2.01. It holds 11 reactions and 16 genes.
Reactions are grouped by the subsystem they have in other AGORA2 strains.

1. glutamate racemase (GLUR), EC 5.1.1.3
   D-Glutamate <-> L-glutamate  (cytoplasm)
   Genes: PFLA506_RS03620

2. L-Alanine Transaminase (ALATA_L), EC 2.6.1.2
   2-Oxoglutarate + L-alanine <-> L-glutamate + Pyruvate  (cytoplasm)

3. Glutamine Synthetase (GLNS), EC 6.3.1.2
   ATP + L-glutamate + Ammonium -> ADP + L-glutamine + H+ + phosphate  (cytoplasm)
   Genes: PFLA506_RS25425 or PFLA506_RS01640

4. glutaminase (GLUN), EC 1.4.1.13, 1.4.7.1, 3.5.1.2, 3.5.1.38, 4.3.3.6, 6.3.4.2, 6.3.5.2, 6.3.5.4, 6.3.5.5
   L-glutamine + H2O -> L-glutamate + Ammonium  (cytoplasm)
   Genes: PFLA506_RS15120

5. Glutamate Decarboxylase (GLUDC), EC 4.1.1.15
   L-glutamate + H+ -> 4-Aminobutanoate + CO2  (cytoplasm)

6. 4-aminobutyrate transaminase (ABTA), EC 2.6.1.19
   4-Aminobutanoate + 2-Oxoglutarate -> L-glutamate + Succinic semialdehyde  (cytoplasm)
   Genes: PFLA506_RS00945 or PFLA506_RS21805

7. glutamate dehydrogenase (NAD) (GLUDxi), EC 1.4.1.4
   L-glutamate + H2O + NAD+ -> 2-Oxoglutarate + H+ + NADH + Ammonium  (cytoplasm)
   Genes: PFLA506_RS12495

8. glutamate dehydrogenase (NADP) (GLUDy), EC 1.4.1.4
   L-glutamate + H2O + NADP+ <-> 2-Oxoglutarate + H+ + NADPH + Ammonium  (cytoplasm)
   Genes: PFLA506_RS22820

9. L-Glutamate:NADP+ oxidoreductase (transaminating) (GLUOX), EC 1.4.1.13
   2 L-glutamate + NADP+ <-> 2-Oxoglutarate + L-glutamine + H+ + NADPH  (cytoplasm)
   Genes: (PFLA506_RS16375 or PFLA506_RS26710 or PFLA506_RS20530 or PFLA506_RS16875 or PFLA506_RS08655 or PFLA506_RS02010) and PFLA506_RS02015

10. 1-pyrroline-5-carboxylate dehydrogenase (P5CD), EC 1.5.1.12
   1-Pyrroline-5-carboxylate + 2 H2O + NAD+ -> L-glutamate + H+ + NADH  (cytoplasm)
   Genes: PFLA506_RS02195

11. 1-pyrroline-5-carboxylate dehydrogenase (PUTA3), EC 1.5.1.12
   L-Glutamate 5-semialdehyde + H2O + NAD+ -> L-glutamate + 2 H+ + NADH  (cytoplasm)
   Genes: PFLA506_RS02195